Phenylalanine, tyrosine and tryptophan biosynthesis in an organism or community that the file does not name
Subsystem of draftMeliloti (diCenzo-GC/Tn-Core), a genome-scale metabolic model of an organism or community that the file does not name. It holds 20 reactions and 21 genes.
The model file names no subsystems; reactions are grouped by the subsystem or pathway that their identifiers have in BiGG, VMH, KEGG or MetaCyc, so a group may be only a fragment of its pathway.

1. ATP:shikimate 3-phosphotransferase, EC 2.7.1.71
   ATP + Shikimate <=> H+ + ADP + 3-phosphoshikimate  (cytosol)
   Genes: smc00695
   Note: PROTEIN_ASSOCIATION:smc00695

2. Phosphoenolpyruvate 3 phosphoshikimate 5 O 1 carboxyvinyl transferase, EC 2.5.1.19
   Phosphoenolpyruvate + 3-phosphoshikimate <=> Phosphate + 5-O--1-Carboxyvinyl-3-phosphoshikimate  (cytosol)
   Genes: smc00333
   Note: PROTEIN_ASSOCIATION:smc00333

3. 5 O 1 Carboxyvinyl 3 phosphoshikimate phosphate lyase chorismate forming, EC 4.2.3.5
   5-O--1-Carboxyvinyl-3-phosphoshikimate => Phosphate + Chorismate  (cytosol)
   Genes: smc00007
   Note: PROTEIN_ASSOCIATION:smc00007

4. Chorismate pyruvate-lyase (amino-accepting), EC 4.1.3.27
   L-Glutamine + Chorismate => H+ + Pyruvate + L-Glutamate + Anthranilate  (cytosol)
   Genes: smc02725 and smc02725
   Note: PROTEIN_ASSOCIATION:(smc02725 and smc02725)

5. N 5 Phospho D ribosylanthranilate pyrophosphate phosphoribosyl transferase, EC 2.4.2.18
   PRPP + Anthranilate => PPi + H+ + N-5-phosphoribosyl-anthranilate  (cytosol)
   Genes: smc00235
   Note: PROTEIN_ASSOCIATION:smc00235

6. N-(5-Phospho-beta-D-ribosyl)anthranilate ketol-isomerase, EC 5.3.1.24
   N-5-phosphoribosyl-anthranilate <=> 1-(2-carboxyphenylamino)-1-deoxyribulose 5-phosphate  (cytosol)
   Genes: smc02767
   Note: PROTEIN_ASSOCIATION:smc02767

7. 1 2 Carboxyphenylamino 1 deoxy D ribulose 5 phosphate carboxy lyasecyclizing, EC 4.1.1.48
   H+ + 1-(2-carboxyphenylamino)-1-deoxyribulose 5-phosphate => H2O + CO2 + Indoleglycerol phosphate  (cytosol)
   Genes: smc00236
   Note: PROTEIN_ASSOCIATION:smc00236

8. 1S 2R 1 C indol 3 ylglycerol 3 phosphate D glyceraldehyde 3 phosphate lyase, EC 4.1.2.8, 4.2.1.20
   Indoleglycerol phosphate <=> Glyceraldehyde3-phosphate + indol  (cytosol)
   Genes: (smc02766 and smc02765) or smc01766
   Note: PROTEIN_ASSOCIATION:((smc02766 and smc02765) or smc01766)

9. L serine hydro lyase adding indole L tryptophan forming, EC 4.2.1.122, 4.2.1.20
   L-Serine + indol => H2O + L-Tryptophan  (cytosol)
   Genes: (smc02766 and smc02765) or smc01766
   Note: PROTEIN_ASSOCIATION:((smc02766 and smc02765) or smc01766)

10. chorismate pyruvate lyase amino accepting anthranilate forming, EC 4.1.3.27
   NH3 + Chorismate => H+ + H2O + Pyruvate + Anthranilate  (cytosol)
   Genes: smc02725 and smc02725
   Note: PROTEIN_ASSOCIATION:(smc02725 and smc02725)

11. Chorismate pyruvatemutase, EC 5.4.99.5
   Chorismate => Prephenate  (cytosol)
   Genes: unknown gene
   Note: PROTEIN_ASSOCIATION:Unknown

12. Prephenate:NAD+ oxidoreductase(decarboxylating), EC 1.3.1.12
   NAD + Prephenate => CO2 + NADH + p-hydroxyphenylpyruvate  (cytosol)
   Genes: smc00711
   Note: PROTEIN_ASSOCIATION:smc00711

13. Prephenate:NADP+ oxidoreductase(decarboxylating), EC 1.3.1.13
   NADP + Prephenate => CO2 + NADPH + p-hydroxyphenylpyruvate  (cytosol)
   Genes: smc00711
   Note: PROTEIN_ASSOCIATION:smc00711

14. prephenate hydro lyase decarboxylating phenylpyruvate forming, EC 4.2.1.51, 4.2.1.91
   H+ + Prephenate => H2O + CO2 + Phenylpyruvate  (cytosol)
   Genes: smc02899 or (smc04398 or sma1408)
   Note: PROTEIN_ASSOCIATION:(smc02899 or (smc04398 or sma1408))

15. L arogenate 2 oxoglutarate aminotransferase, EC 2.6.1.57, 2.6.1.78
   Oxaloacetate + Pretyrosine <=> L-Aspartate + Prephenate  (cytosol)
   Genes: smc00387 or smc00710
   Note: PROTEIN_ASSOCIATION:(smc00387 or smc00710)

16. Shikimate NADP plus 3 oxidoreductase, EC 1.1.1.25, 1.1.1.282
   NADP + Shikimate <=> H+ + NADPH + 3-Dehydroshikimate  (cytosol)
   Genes: smc02791 or smb20037
   Note: PROTEIN_ASSOCIATION:(smc02791 or smb20037)

17. L arogenate hydro lyase decarboxylating L phenylalanine forming, EC 4.2.1.51, 4.2.1.91
   H+ + Pretyrosine => H2O + CO2 + L-Phenylalanine  (cytosol)
   Genes: smc04398 or sma1408
   Note: PROTEIN_ASSOCIATION:(smc04398 or sma1408)

18. Phosphoenolpyruvate D erythrose 4 phosphate C 1 carboxyvinyltransferase phosphate hydrolysing 2 carboxy 2 oxoethyl forming, EC 2.5.1.54, 4.1.2.15
   H2O + Phosphoenolpyruvate + D-Erythrose4-phosphate => Phosphate + DAHP  (cytosol)
   Genes: smc00155 and unknown genes
   Note: PROTEIN_ASSOCIATION:(smc00155 and Unknown and Unknown)

19. 2 Dehydro 3 deoxy D arabino heptonate 7 phosphate phosphate lyase cyclyzing, EC 4.2.3.4
   DAHP => Phosphate + 5-Dehydroquinate  (cytosol)
   Genes: smc00696
   Note: PROTEIN_ASSOCIATION:smc00696

20. 3-Dehydroquinate hydro-lyase, EC 4.2.1.10
   5-Dehydroquinate => H2O + 3-Dehydroshikimate  (cytosol)
   Genes: smc01343
   Note: PROTEIN_ASSOCIATION:smc01343